A KEGG organism pathway
Organism: Vibrio sp. dhg (Prokaryotes > Bacteria > other Gammaproteobacteria > Vibrio)
Derived from the reference map by orthology, which does not show that the pathway is active here.
Only part of this genome's gene assignments is listed here.

Reaction sequence 1 (genes listed for only part of it)
1. trans-Cinnamate => cis-3-(3-Carboxyethenyl)-3,5-cyclohexadiene-1,2-diol. trans-Cinnamate + Oxygen + NADH + H+ <=> cis-3-(3-Carboxyethenyl)-3,5-cyclohexadiene-1,2-diol + NAD+ (R06783, EC 1.14.12.19). Catalysed by 3-phenylpropionate/trans-cinnamate dioxygenase ferredoxin reductase component: DBX26_06755; 3-phenylpropionate/trans-cinnamate dioxygenase subunit alpha: DBX26_06775; 3-phenylpropionate/trans-cinnamate dioxygenase subunit beta: DBX26_06770.
2. cis-3-(3-Carboxyethenyl)-3,5-cyclohexadiene-1,2-diol => trans-2,3-Dihydroxycinnamate. cis-3-(3-Carboxyethenyl)-3,5-cyclohexadiene-1,2-diol + NAD+ <=> trans-2,3-Dihydroxycinnamate + NADH + H+ (R06785, EC 1.3.1.87). Catalysed by 2,3-dihydroxy-2,3-dihydrophenylpropionate dehydrogenase: DBX26_06760.
3. From the substrate of step 1: trans-Cinnamate => trans-3-Hydroxycinnamate. Reaction R06781.
4. trans-3-Hydroxycinnamate => trans-2,3-Dihydroxycinnamate. trans-3-Hydroxycinnamate + Oxygen + NADH + H+ <=> trans-2,3-Dihydroxycinnamate + H2O + NAD+ (R06787, EC 1.14.13.127). Catalysed by 3-(3-hydroxy-phenyl)propionate hydroxylase: DBX26_06940.
5. trans-2,3-Dihydroxycinnamate => 2-Hydroxy-6-ketononatrienedioate. trans-2,3-Dihydroxycinnamate + Oxygen <=> 2-Hydroxy-6-ketononatrienedioate (R06788, EC 1.13.11.16). Catalysed by 2,3-dihydroxyphenylpropionate 1,2-dioxygenase: DBX26_06945.
6. 2-Hydroxy-6-ketononatrienedioate => 2-Hydroxy-2,4-pentadienoate. 2-Hydroxy-6-ketononatrienedioate + H2O <=> 2-Hydroxy-2,4-pentadienoate + Fumarate (R06789, EC 3.7.1.14). Catalysed by 2-hydroxy-6-oxonona-2,4-dienedioate hydrolase: DBX26_06950.
7. 2-Hydroxy-2,4-pentadienoate => 4-Hydroxy-2-oxopentanoate. 2-Hydroxy-2,4-pentadienoate + H2O <=> 4-Hydroxy-2-oxopentanoate (R02601, EC 4.2.1.80). Catalysed by 2-keto-4-pentenoate hydratase: DBX26_06955.
8. 4-Hydroxy-2-oxopentanoate => Acetaldehyde. Acetaldehyde + Pyruvate <=> 4-Hydroxy-2-oxopentanoate (R00750, EC 4.1.3.39). Catalysed by 4-hydroxy 2-oxovalerate aldolase: dmpG (DBX26_06965).
9. Acetaldehyde => Acetyl-CoA. Acetaldehyde + CoA + NAD+ <=> Acetyl-CoA + NADH + H+ (R00228, EC 1.2.1.10). Catalysed by acetaldehyde dehydrogenase / alcohol dehydrogenase: DBX26_08525, DBX26_09895; acetaldehyde dehydrogenase: DBX26_06960.

Further reactions
- 2-Hydroxy-5-carboxymethylmuconate semialdehyde => 5-Carboxymethyl-2-hydroxymuconate. 2-Hydroxy-5-carboxymethylmuconate semialdehyde + NAD+ + H2O <=> 5-Carboxymethyl-2-hydroxymuconate + NADH + H+ (R04418, EC 1.1.1.312). Catalysed by 2-hydroxy-4-carboxymuconate semialdehyde hemiacetal dehydrogenase: DBX26_18450.
- 5-Carboxymethyl-2-hydroxymuconate <=> 5-Carboxy-2-oxohept-3-enedioate (R04379, EC 5.3.3.10). Catalysed by 5-carboxymethyl-2-hydroxymuconate isomerase: DBX26_01070, DBX26_08715.
- Succinate + 2-Hydroxy-2,4-pentadienoate => 2-Hydroxy-6-oxonona-2,4-diene-1,9-dioate. 2-Hydroxy-2,4-pentadienoate + Succinate <=> 2-Hydroxy-6-oxonona-2,4-diene-1,9-dioate + H2O (R02603, EC 3.7.1.14). Catalysed by 2-hydroxy-6-oxonona-2,4-dienedioate hydrolase: DBX26_06950.
- 3,4-Dihydroxybenzoate => 3-Carboxy-cis,cis-muconate. 3,4-Dihydroxybenzoate + Oxygen <=> 3-Carboxy-cis,cis-muconate (R01631, EC 1.13.11.3). Catalysed by protocatechuate 3,4-dioxygenase, beta subunit: DBX26_16020.
- 2-Carboxy-2,5-dihydro-5-oxofuran-2-acetate => 2-Oxo-2,3-dihydrofuran-5-acetate. 2-Carboxy-2,5-dihydro-5-oxofuran-2-acetate <=> 2-Oxo-2,3-dihydrofuran-5-acetate + CO2 (R03470, EC 4.1.1.44). Catalysed by 4-carboxymuconolactone decarboxylase: DBX26_23890.
- 4-Hydroxybenzoate => 3,4-Dihydroxybenzoate. 4-Hydroxybenzoate + Oxygen + NADPH + H+ <=> 3,4-Dihydroxybenzoate + NADP+ + H2O (R01298, EC 1.14.13.2). Catalysed by p-hydroxybenzoate 3-monooxygenase: pobA (DBX26_18320).
- 2-Hydroxy-5-carboxymethylmuconate semialdehyde => 5-Carboxymethyl-2-hydroxymuconate. 2-Hydroxy-5-carboxymethylmuconate semialdehyde + NADP+ + H2O <=> 5-Carboxymethyl-2-hydroxymuconate + NADPH + H+ (R04419, EC 1.1.1.312). Catalysed by 2-hydroxy-4-carboxymuconate semialdehyde hemiacetal dehydrogenase: DBX26_18450.
- Phenol => 4-Hydroxybenzoate. 4-Hydroxybenzoate <=> Phenol + CO2 (R01238, EC 4.1.1.61). Catalysed by flavin prenyltransferase: DBX26_01425.
- 3-(3-Hydroxyphenyl)propanoic acid => 3-(2,3-Dihydroxyphenyl)propanoate. 3-(3-Hydroxyphenyl)propanoic acid + Oxygen + NADH + H+ <=> 3-(2,3-Dihydroxyphenyl)propanoate + H2O + NAD+ (R06786, EC 1.14.13.127). Catalysed by 3-(3-hydroxy-phenyl)propionate hydroxylase: DBX26_06940.
- 3-(2,3-Dihydroxyphenyl)propanoate => 2-Hydroxy-6-oxonona-2,4-diene-1,9-dioate. 3-(2,3-Dihydroxyphenyl)propanoate + Oxygen <=> 2-Hydroxy-6-oxonona-2,4-diene-1,9-dioate (R04376, EC 1.13.11.16). Catalysed by 2,3-dihydroxyphenylpropionate 1,2-dioxygenase: DBX26_06945.
- Phenylpropanoate => cis-3-(Carboxy-ethyl)-3,5-cyclo-hexadiene-1,2-diol. Phenylpropanoate + Oxygen + NADH + H+ <=> cis-3-(Carboxy-ethyl)-3,5-cyclo-hexadiene-1,2-diol + NAD+ (R06782, EC 1.14.12.19). Catalysed by 3-phenylpropionate/trans-cinnamate dioxygenase ferredoxin reductase component: DBX26_06755; 3-phenylpropionate/trans-cinnamate dioxygenase subunit alpha: DBX26_06775; 3-phenylpropionate/trans-cinnamate dioxygenase subunit beta: DBX26_06770.
- cis-3-(Carboxy-ethyl)-3,5-cyclo-hexadiene-1,2-diol => 3-(2,3-Dihydroxyphenyl)propanoate. cis-3-(Carboxy-ethyl)-3,5-cyclo-hexadiene-1,2-diol + NAD+ <=> 3-(2,3-Dihydroxyphenyl)propanoate + NADH + H+ (R06784, EC 1.3.1.87). Catalysed by 2,3-dihydroxy-2,3-dihydrophenylpropionate dehydrogenase: DBX26_06760.
- 1-Hydroxymethylnaphthalene => 1-Naphthaldehyde. 1-Hydroxymethylnaphthalene + NAD+ <=> 1-Naphthaldehyde + NADH + H+ (R06917, EC 1.1.1.1). Catalysed by S-(hydroxymethyl)glutathione dehydrogenase / alcohol dehydrogenase: DBX26_20845; acetaldehyde dehydrogenase / alcohol dehydrogenase: DBX26_08525, DBX26_09895; alcohol dehydrogenase: DBX26_23640, DBX26_23765, fucO (DBX26_24240).
- (2-Naphthyl)methanol => 2-Naphthaldehyde. (2-Naphthyl)methanol + NAD+ <=> 2-Naphthaldehyde + NADH + H+ (R06927, EC 1.1.1.1). Catalysed by S-(hydroxymethyl)glutathione dehydrogenase / alcohol dehydrogenase: DBX26_20845; acetaldehyde dehydrogenase / alcohol dehydrogenase: DBX26_08525, DBX26_09895; alcohol dehydrogenase: DBX26_23640, DBX26_23765, fucO.

The pathway described above: Degradation of aromatic compounds - Vibrio sp. dhg
KEGG pathway vid01220
Class: Pathway map

Modules complete in this genome
- Trans-cinnamate degradation, trans-cinnamate => acetyl-CoA (M00545)
